blankName (saracardoso/Metabolic_Models), a genome-scale metabolic model of Homo sapiens: subsystems with one or two reactions

1. MAR02288, EC 1.14.19.1
   H+ + heptadecanoyl-CoA + NADPH + O2 → (10Z)-heptadecenoyl-CoA + 2 H2O + NADP+  (cytosol)
   Genes: SCD or SCD5 Closed in the default model.
2. MAR02289, EC 1.14.19.1
   H+ + heptadecanoyl-CoA + NADPH + O2 → 9-heptadecenoyl-CoA + 2 H2O + NADP+  (cytosol)
   Genes: SCD or SCD5
Subsystem: Fatty acid desaturation (odd-chain)

1. MAR06397, EC 1.8.1.4
   H+ + lipoic acid + NADH ⇌ dihydrolipoate + NAD+  (cytosol)
   Genes: DLD
Subsystem: Lipoic acid metabolism

1. MAR03056
   10 CoA + 10 H2O + 10 NAD+ + 10 O2 + tricosanoyl-CoA → 10 acetyl-CoA + 10 H+ + 10 H2O2 + 10 NADH + propanoyl-CoA  (peroxisome)
   Evidence: PMID 16756494 Closed in the default model.
Subsystem: Beta oxidation of odd-chain fatty acids (peroxisomal)

1. Carbon-Dioxide:Ammonia Ligase (ADP-Forming, Carbamate-Phosphorylating), EC 6.3.4.16
   2 ATP + CO2 + H2O + NH4+ → 2 ADP + carbamoyl-phosphate + 3 H+ + Pi  (mitochondria)
   Genes: CPS1
   Evidence: PMID 15897806, 175068, 2893372, 3886433, 4347313, 7248316 Closed in the default model.
2. RE0691C
   4-aminobutanal ⇌ 1-pyrroline + H2O  (cytosol)
   Evidence: PMID 10047787, 7040832
Subsystem: Urea cycle

1. RE2898C, EC 1.1.1.188
   monodehydroascorbate → dehydroascorbic acid + H+  (cytosol)
   Evidence: PMID 11160563
Subsystem: Vitamin C metabolism

1. FAD Diphosphatase
   FAD + H2O → AMP + 2 H+ + FMN  (extracellular)
   Genes: ENPP1
Subsystem: Vitamin B2 metabolism

1. Lysosomal Acid Phosphorylase (CoA)
   H2O + CoA → Pi + dephospho-CoA  (extracellular) Closed in the default model.
Subsystem: CoA catabolism

1. Benzoyl Coenzyme A Formation
   ATP + CoA + benzoate → AMP + PPi + Benzoyl Coenzyme A  (mitochondria)
   Evidence: PMID 20849615, 23342949
2. Hippurate (Benzoylglycinate) Formation
   glycine + Benzoyl Coenzyme A → CoA + H+ + hippurate  (mitochondria)
   Evidence: PMID 20849615, 23342949
Subsystem: Hippurate metabolism